Purine metabolism in Clostridium sp. CAG:510
Subsystem of 1262816.0 (lanl/friendlyNets), a genome-scale metabolic model of Clostridium sp. CAG:510. It holds 57 reactions and 40 genes.
The model file names no subsystems; reactions are grouped by the subsystem or pathway that their identifiers have in BiGG, VMH, KEGG or MetaCyc, so a group may be only a fragment of its pathway.

reaction | equation | compartment | EC | gene rule | PMID
rxn01962_c0: XTP pyrophosphohydrolase | XTP + H2O → XMP + PPi + 2 H+ | cytosol | 3.6.1.-, 3.6.1.19, 3.6.1.66 | CDA68614.1 | -
rxn00917_c0: Xanthosine-5'-phosphate:L-glutamine amido-ligase (AMP-forming) | H2O + ATP + L-Glutamine + XMP → PPi + AMP + L-Glutamate + 3 H+ + GMP | cytosol | 6.3.5.2 | CDA69137.1 or CDA69137.1 | -
rxn00913_c0: Guanosine 5'-monophosphate phosphohydrolase | GMP + H2O → Guanosine + Phosphate | cytosol | 3.1.3.5 | CDA68921.1 or CDA67983.1 or CDA69328.1 | -
rxn01548_c0: guanosine:phosphate alpha-D-ribosyltransferase | Phosphate + Guanosine ⇌ Guanine + Ribose 1-phosphate | cytosol | 2.4.2.1, 2.4.2.15 | CDA68770.1 | -
rxn00915_c0: GMP:diphosphate 5-phospho-alpha-D-ribosyltransferase | PRPP + Guanine → PPi + H+ + GMP | cytosol | 2.4.2.22, 2.4.2.7, 2.4.2.8 | CDA68753.1 | -
rxn00239_c0: ATP:GMP phosphotransferase | ATP + H+ + GMP ⇌ ADP + GDP | cytosol | 2.7.4.8 | CDA69343.1 or CDA67903.1 | -
rxn01446_c0: Deoxyguanosine:orthophosphate ribosyltransferase | Phosphate + Deoxyguanosine ⇌ Guanine + deoxyribose-1-phosphate | cytosol | 2.4.2.1, 2.4.2.4 | CDA68770.1 | -
rxn01859_c0: Deoxyadenosine:orthophosphate ribosyltransferase | Deoxyadenosine + Phosphate ⇌ Adenine + deoxyribose-1-phosphate | cytosol | 2.4.2.1 | CDA68770.1 | -
rxn00139_c0: AMP:diphosphate phospho-D-ribosyltransferase | PRPP + Adenine → PPi + AMP + H+ | cytosol | 2.4.2.7, 2.4.2.8 | CDA69746.1 or CDA69067.1 | -
rxn01138_c0: Adenosine:phosphate alpha-D-ribosyltransferase | Phosphate + Adenosine ⇌ Adenine + Ribose 1-phosphate | cytosol | 2.4.2.1 | CDA68770.1 | -
rxn01358_c0: inosine:phosphate alpha-D-ribosyltransferase | Phosphate + Inosine ⇌ Ribose 1-phosphate + HYXN | cytosol | 2.4.2.1, 2.4.2.15 | CDA68770.1 | -
rxn00836_c0: IMP:diphosphate phospho-D-ribosyltransferase | PRPP + HYXN → IMP + PPi + H+ | cytosol | 2.4.2.8 | CDA68753.1 | -
rxn00838_c0: IMP:L-aspartate ligase (GDP-forming) | GTP + L-Aspartate + IMP → Phosphate + GDP + 2 H+ + Adenylosuccinate | cytosol | 6.3.4.4 | CDA67779.1 | -
rxn00800_c0: N6-(1,2-dicarboxyethyl)AMP AMP-lyase (fumarate-forming) | Adenylosuccinate ⇌ Fumarate + AMP | cytosol | 4.3.2.2 | CDA68503.1 or CDA68503.1 | -
rxn03136_c0: 1-(5'-Phosphoribosyl)-5-amino-4-(N-succinocarboxamide)-imidazole AMP-lyase | SAICAR ⇌ H+ + Fumarate + AICAR | cytosol | 4.3.2.2 | CDA68503.1 | -
rxn03039_c0: 1-(5'-Phosphoribosyl)-5-amino-4-imidazolecarboxamide:pyrophosphate phosphoribosyltransferase | AICAR + PPi + H+ ⇌ 5-Amino-4-imidazolecarboxyamide + PRPP | cytosol | 2.4.2.7 | CDA69746.1 or CDA69067.1 | -
rxn00790_c0: 5-phosphoribosylamine:diphosphate phospho-alpha-D-ribosyltransferase (glutamate-amidating) | H2O + L-Glutamine + PRPP → 5-Phosphoribosylamine + PPi + L-Glutamate + H+ | cytosol | 2.4.2.14 | CDA69403.1 or CDA67792.1 | -
rxn02895_c0: 5-Phospho-D-ribosylamine:glycine ligase (ADP-forming) | ATP + Glycine + 5-Phosphoribosylamine → ADP + Phosphate + H+ + GAR | cytosol | 6.3.4.13 | CDA69213.1 | -
rxn03004_c0: 10-Formyltetrahydrofolate:5'-phosphoribosylglycinamide formyltransferase | 10-Formyltetrahydrofolate + GAR ⇌ H+ + Tetrahydrofolate + N-Formyl-GAR | cytosol | 2.1.2.2 | CDA69212.1 | -
rxn03137_c0: 10-Formyltetrahydrofolate:5'-phosphoribosyl-5-amino-4-imidazolecarboxamide formyltransferase | 10-Formyltetrahydrofolate + AICAR ⇌ Tetrahydrofolate + FAICAR | cytosol | 2.1.2.3 | CDA68372.1 | -
rxn00832_c0: IMP 1,2-hydrolase (decyclizing) | H2O + IMP ⇌ FAICAR | cytosol | 2.1.2.3, 3.5.4.10 | CDA68373.1 | -
rxn03084_c0: 5'-Phosphoribosylformylglycinamide:L-glutamine amido-ligase (ADP-forming) | H2O + ATP + L-Glutamine + N-Formyl-GAR → ADP + Phosphate + L-Glutamate + H+ + 5'-Phosphoribosylformylglycinamidine | cytosol | 6.3.5.3 | CDA69687.1 and CDA69687.1 | -
rxn02937_c0: 2-(Formamido)-N1-(5-phosphoribosyl)acetamidine cyclo-ligase (ADP-forming) | 5'-Phosphoribosylformylglycinamidine + ATP → AIR + ADP + Phosphate + H+ | cytosol | 6.3.3.1 | CDA69211.1 | -
rxn01544_c0: XMP:pyrophosphate phosphoribosyltransferase | XAN + PRPP → PPi + H+ + XMP | cytosol | 2.4.2.22, 2.4.2.8 | CDA67626.1 | -
rxn01961_c0: Xanthosine 5'-phosphate phosphohydrolase | H2O + XMP → Xanthosine + Phosphate | cytosol | 3.1.3.5 | CDA68921.1 or CDA67983.1 or CDA69328.1 | -
rxn01649_c0: Xanthosine:orthophosphate ribosyltransferase | Phosphate + Xanthosine ⇌ XAN + Ribose 1-phosphate | cytosol | 2.4.2.-, 2.4.2.1 | CDA68770.1 | -
rxn00834_c0: IMP:NAD+ oxidoreductase | H2O + NAD + IMP ⇌ NADH + H+ + XMP | cytosol | 1.1.1.205 | CDA68377.1 | -
rxn00831_c0: Inosine 5'-monophosphate phosphohydrolase | H2O + IMP → Phosphate + Inosine | cytosol | 3.1.3.5, 3.1.3.99 | CDA67983.1 or CDA69328.1 or CDA68921.1 | -
rxn01985_c0: Deoxyinosine:orthophosphate ribosyltransferase | Deoxyinosine + Phosphate ⇌ HYXN + deoxyribose-1-phosphate | cytosol | 2.4.2.1, 2.4.2.4 | CDA68770.1 | -
rxn00242_c0: guanosine-3',5'-bis(diphosphate) 3'-diphosphohydrolase | Guanosine 3',5'-bis(diphosphate) + H2O → GDP + PPi | cytosol | 3.1.7.2 | CDA69745.1 | -
rxn00514_c0: Inosine 5'-triphosphate pyrophosphohydrolase | ITP + H2O → PPi + 2 H+ + IMP | cytosol | 3.6.1.-, 3.6.1.19, 3.6.1.8 | CDA68614.1 | -
rxn00097_c0: ATP:AMP phosphotransferase | ATP + AMP + H+ ⇌ 2 ADP | cytosol | 2.7.4.3 | CDA68424.1 | -
rxn05234_c0: 2'-Deoxyguanosine 5'-triphosphate:oxydized-thioredoxin 2'-oxidoreductase | GTP + trdrd → H2O + dGTP + trdox | cytosol | 1.17.4.2 | CDA68875.1 or CDA67639.1 | -
rxn01354_c0: dGTP:pyruvate 2-O-phosphotransferase | dGTP + Pyruvate ⇌ dGDP + Phosphoenolpyruvate + H+ | cytosol | 2.7.1.40 | CDA69344.1 | -
rxn00840_c0: dATP:pyruvate 2-O-phosphotransferase | Pyruvate + dATP ⇌ Phosphoenolpyruvate + H+ + dADP | cytosol | 2.7.1.40 | CDA69344.1 | -
rxn01127_c0: ATP:dAMP phosphotransferase | dAMP + ATP + H+ ⇌ ADP + dADP | cytosol | 2.7.4.11, 2.7.4.3 | CDA68424.1 | -
rxn01509_c0: ATP:(d)GMP phosphotransferase | ATP + H+ + dGMP ⇌ ADP + dGDP | cytosol | 2.7.4.12, 2.7.4.8 | CDA67903.1 | -
rxn01351_c0: 2'-Deoxyguanosine 5'-triphosphate diphosphohydrolase | H2O + dGTP → PPi + 2 H+ + dGMP | cytosol | 3.6.1.-, 3.6.1.19 | CDA68763.1 | -
rxn01445_c0: 2'-Deoxyguanosine 5'-monophosphate phosphohydrolase | dGMP + H2O → Deoxyguanosine + Phosphate | cytosol | 3.1.3.5 | CDA68921.1 or CDA67983.1 or CDA69328.1 | -
rxn00132_c0: Adenosine 5'-monophosphate phosphohydrolase | H2O + AMP → Adenosine + Phosphate | cytosol | 3.1.3.5 | CDA67983.1 or CDA69328.1 | -
rxn00133_c0: P1,P4-bis(5'-adenosyl)-tetraphosphate adenylohydrolase | AppppA + H2O ⇌ ATP + AMP + H+ | cytosol | 3.6.1.17, 3.6.1.61 | CDA69516.1 | -
rxn05115_c0: 5-carboxyamino-1-(5-phospho-D-ribosyl)imidazole carboxymutase | 5-phosphoribosyl-5-carboxyaminoimidazole ⇌ 5'-Phosphoribosyl-4-carboxy-5-aminoimidazole | cytosol | 5.4.99.18 | CDA69210.1 | -
rxn03147_c0: 1-(5-Phosphoribosyl)-5-amino-4-carboxyimidazole:L-aspartate ligase (ADP-forming) | 5'-Phosphoribosyl-4-carboxy-5-aminoimidazole + ATP + L-Aspartate → SAICAR + ADP + Phosphate + H+ | cytosol | 6.3.2.6 | CDA69105.1 | -
rxn00775_c0: ADPribose ribophosphohydrolase | ADPribose + H2O → AMP + 2 H+ + ribose-5-phosphate | cytosol | 3.6.1.-, 3.6.1.13, 3.6.1.21 | CDA67893.1 | -
rxn00304_c0: GTP:pyruvate 2-O-phosphotransferase | Pyruvate + GTP → GDP + Phosphoenolpyruvate + H+ | cytosol | 2.7.1.40 | CDA69344.1 | -
rxn00303_c0: ATP:GTP 3'-diphosphotransferase | ATP + GTP → Guanosine 5'-triphosphate,3'-diphosphate + AMP + 2 H+ | cytosol | 2.7.6.5 | CDA69745.1 or CDA67742.1 or CDA68383.1 or CDA67668.1 | -
rxn00065_c0: ATP diphosphate-lyase (cyclizing; 3',5'-cyclic-AMP-forming) | ATP → cAMP + PPi + H+ | cytosol | 4.6.1.1 | CDA67663.1 | -
rxn00241_c0: GTP phosphohydrolase (vesicle-releasing) | H2O + GTP → Phosphate + GDP + H+ | cytosol | 3.6.1.15, 3.6.1.5, 3.6.5.1 | CDA69015.1 | -
rxn01507_c0: 2'-Deoxyadenosine 5'-monophosphate phosphohydrolase | H2O + dAMP → Phosphate + Deoxyadenosine | cytosol | 3.1.3.5 | CDA68921.1 or CDA67983.1 or CDA69328.1 | -
rxn00301_c0: GTP diphosphohydrolase (diphosphate-forming) | H2O + GTP → PPi + 2 H+ + GMP | cytosol | 3.6.1.19, 3.6.1.8 | CDA68763.1 | -
rxn05233_c0: 2'-Deoxyguanosine 5'-diphosphate:oxidized-thioredoxin 2'-oxidoreductase | GDP + trdrd → H2O + dGDP + trdox | cytosol | 1.17.4.1 | CDA68173.1 | -
rxn00114_c0: ATP:carbamate phosphotransferase | ATP + CO2 + NH3 ⇌ ADP + 2 H+ + Carbamoylphosphate | cytosol | 2.7.2.2 | CDA69057.1 | -
rxn00063_c0: ATP diphosphohydrolase (diphosphate-forming) | H2O + ATP → PPi + AMP + 2 H+ | cytosol | 3.6.1.8 | CDA68763.1 | -
rxn02518_c0: 2'-Deoxyinosine-5'-triphosphate pyrophosphohydrolase | dITP + H2O → dIMP + PPi + 2 H+ | cytosol | 3.6.1.-, 3.6.1.19 | CDA68614.1 | -
rxn05232_c0: 2'-Deoxyadenosine 5'-triphosphate:oxydized-thioredoxin 2'-oxidoreductase | ATP + trdrd → H2O + dATP + trdox | cytosol | 1.17.4.2 | CDA68875.1 or CDA67639.1 | -
rxn04457_c0: rxn04457 | 5-Hydroxy-2-oxo-4-ureido-2,5-dihydro-1H-imidazole-5-carboxylate → (R)-Allantoin + CO2 | cytosol | - | - | -
rxn00237_c0: ATP:GDP phosphotransferase | ATP + GDP → ADP + GTP | cytosol | 2.7.4.6 | - | -